Nitrogen metabolism in Capnocytophaga cynodegmi
Subsystem of 28189.7 (emmamglass/PATHGENN), a genome-scale metabolic model of Capnocytophaga cynodegmi. It holds 5 reactions and 13 genes.
The model file names no subsystems; reactions are grouped by the subsystem or pathway that their identifiers have in BiGG, VMH, KEGG or MetaCyc, so a group may be only a fragment of its pathway.
The model names genes by KEGG entries, such as mpw:MPR_2129. These are probably homologs, not this organism's own genes.

1. ATP:carbamate phosphotransferase (rxn01016_c), EC 2.7.2.2
   Carbamate + ATP <=> ADP + Carbamoylphosphate  (cytosol)
   Genes: mpw:MPR_2129 or haxi:HAALTHF_04080n or csto:CGC58_04865 or ccyn:CGC48_07325 or ccyn:CGC48_03175 or ccyn:CGC48_02830

2. reduced ferredoxin:dinitrogen oxidoreductase (ATP-hydrolysing) (rxn06874_c), EC 1.18.6.1
   N2 + 8 Reducedferredoxin + 16 H2O + 16 ATP <=> 8 Oxidizedferredoxin + H2 + 16 ADP + 16 Phosphate + 2 NH3 + 6 H+  (cytosol)
   Genes: blab:EYS05_10025 or mvn:Mevan_1152

3. ammonia:ferricytochrome-c oxidoreductase (rxn03978_c), EC 1.7.2.2
   2 H2O + NH3 + 6 Cytochrome c3+ <=> Nitrite + 7 H+ + 6 Cytochrome c2+  (cytosol)
   Genes: ccyn:CGC48_11150 or ccyn:CGC48_11155 or adp:NCTC12871_01190

4. Nitrite Reductase (No-Forming) (rxn35316_c), EC 1.7.2.1
   H+ + Nitrite + Cytochrome c2+ <=> NO + H2O + Cytochrome c3+  (cytosol)
   Genes: nue:C5F50_01045 or jaj:EKL02_14025

5. Nitric-Oxide:Oxidized Azurin Oxidoreductase (rxn05890_c), EC 1.7.2.1
   Oxidized azurin + H2O + NO <=> Reduced azurin + H+ + Nitrite  (cytosol)
   Genes: nue:C5F50_01045 or jaj:EKL02_14025

Genes: mpw:MPR_2129, haxi:HAALTHF_04080n, csto:CGC58_04865, ccyn:CGC48_07325, ccyn:CGC48_03175, ccyn:CGC48_02830, ccyn:CGC48_11150, ccyn:CGC48_11155, adp:NCTC12871_01190, nue:C5F50_01045, jaj:EKL02_14025, blab:EYS05_10025, mvn:Mevan_1152